Glutamate metabolism in Staphylococcus aureus M0104
Subsystem of AGORA2 Staphylococcus aureus M0104, a genome-scale metabolic model of Staphylococcus aureus M0104, version 2.01. It holds 7 reactions and 8 genes.

reaction | equation | compartment | EC | gene rule | PMID
P5CD: 1-pyrroline-5-carboxylate dehydrogenase | 1-Pyrroline-5-carboxylate + 2 Water + Nicotinamide adenine dinucleotide → L-glutamate + proton + Nicotinamide adenine dinucleotide - reduced | cytosol | 1.5.1.12 | B952_RS06805 | -
GLNS: Glutamine Synthetase | ATP + L-glutamate + Ammonium → ADP + L-glutamine + proton + hydrogenphosphate | cytosol | 6.3.1.2 | 1224919.3.1987_18.peg | -
GLUOX: L-Glutamate:NADP+ oxidoreductase (transaminating) | 2 L-glutamate + Nicotinamide adenine dinucleotide phosphate ⇌ 2-Oxoglutarate + L-glutamine + proton + Nicotinamide adenine dinucleotide phosphate - reduced | cytosol | 1.4.1.13 | B952_RS09695 and B952_RS09700 | -
ALATA_D: D-alanine transaminase | 2-Oxoglutarate + D-alanine ⇌ D-Glutamate + Pyruvate | cytosol | 2.6.1.21 | B952_RS16475 | -
GLUR: glutamate racemase | D-Glutamate ⇌ L-glutamate | cytosol | 5.1.1.3 | 1224919.3.1815.peg | -
GLUSx: glutamate synthase (NADH2) | 2-Oxoglutarate + L-glutamine + proton + Nicotinamide adenine dinucleotide - reduced → 2 L-glutamate + Nicotinamide adenine dinucleotide | cytosol | 1.4.1.13 | 1224919.3.1127_1.peg or 1224919.3.1128_2.peg | -
PUTA3: 1-pyrroline-5-carboxylate dehydrogenase | L-Glutamate 5-semialdehyde + Water + Nicotinamide adenine dinucleotide → L-glutamate + 2 proton + Nicotinamide adenine dinucleotide - reduced | cytosol | 1.5.1.12 | B952_RS06805 | -